One subsystem of AGORA2 Streptococcus agalactiae CJB111, a genome-scale metabolic model of Streptococcus agalactiae CJB111, version 2.01: 480 reactions and 118 genes.

- ATP + H2O -> ADP + H+ + phosphate in the cytosol. Demand for ATP, Cytosolic, no gene assigned. MetaNetX MNXR892.
- -> DNA replication in the cytosol. DNA replication, encoded by SAM_RS11450 and (WP_001152975.1 or SAM_RS10550) and unknown gene and SAM_RS05270 and unknown gene and (SAM_RS12450 or WP_000246611.1) and (WP_000734872.1 or SAM_RS04145) and (SAM_RS10075 or WP_000134195.1 or QOR44_RS03030) and (SAM_RS07200 or dnaA) and SAM_RS09085 and SAM_RS11830 and SAM_RS12180 and unknown gene and SAM_RS08960 and SAM_RS05265 and (SAM_RS04725 or QOR44_RS07790) and (WP_000609586.1 or SAM_RS03770) and (SAM_RS10455 or SAM_RS05165) and SAM_RS04590 and SAM_RS06530 and SAM_RS11725 and SAM_RS07205 and (SAM_RS04720 or WP_000221690.1).
- -> Protein biosynthesis in the cytosol. Protein biosynthesis, encoded by SAM_RS05060 and SAM_RS10635 and SAM_RS11005 and SAM_RS12395 and SAM_RS04520 and SAM_RS11640 and SAM_RS03970 and SAM_RS11930 and SAM_RS05780 and SAM_RS10985 and SAM_RS05100 and SAM_RS10890 and SAM_RS05785 and SAM_RS04155 and SAM_RS11010 and SAM_RS05025 and SAM_RS05080 and SAM_RS08455 and SAM_RS10640 and SAM_RS05015 and SAM_RS07490 and SAM_RS03765 and SAM_RS05055 and (SAM_RS04765 or SAM_RS05045) and SAM_RS03860 and SAM_RS05095 and SAM_RS06595 and SAM_RS05090 and SAM_RS03980 and unknown gene and SAM_RS05050 and SAM_RS10500 and SAM_RS04320 and SAM_RS08770 and SAM_RS05070 and SAM_RS11015 and SAM_RS07160 and SAM_RS11385 and SAM_RS08890 and unknown gene and SAM_RS12405 and SAM_RS05555 and SAM_RS03800 and SAM_RS11920 and SAM_RS05020 and SAM_RS05110 and SAM_RS05035 and SAM_RS05820 and SAM_RS05085 and SAM_RS05030 and SAM_RS05040 and SAM_RS06590 and (fmt or SAM_RS12175) and SAM_RS08035 and SAM_RS07080 and SAM_RS05115 and SAM_RS10665 and SAM_RS10690 and SAM_RS05075 and SAM_RS08185 and SAM_RS11250 and SAM_RS03645 and unknown genes and SAM_RS05105 and SAM_RS10140 and SAM_RS05390 and SAM_RS06600 and SAM_RS05885 and SAM_RS08080 and (SAM_RS09265 or WP_000282854.1) and unknown gene and SAM_RS03775 and SAM_RS05065 and SAM_RS03050 and SAM_RS11575 and SAM_RS11020.
- -> RNA transcription in the cytosol. RNA transcription, encoded by SAM_RS03875 and SAM_RS11445 and SAM_RS11430 and SAM_RS11425 and SAM_RS09865 and unknown genes and SAM_RS07710 and SAM_RS10875 and SAM_RS10880 and (WP_000754611.1 or SAM_RS04835) and SAM_RS03975 and (SAM_RS04140 or rpoD).
Boundary reactions, cytosol, leaves the system: 5-deoxyribose; 5-Methylthio-D-ribose; Hydroquinone; Sodium; Biotin; 5-Deoxyadenosine; teichuronic acid (GlcA + GalNac, 45 repeating unit).
Boundary reactions, cytosol, both ways: 4,5-dihydroxy-2,3-pentanedione; Produced biomass; Peptidoglycan polymer (n-1 subunits); Sulfur.
Boundary reactions, extracellular space, both ways: 1-hydroxy S-ibuprofen; 1-hydroxy S-ibuprofen-glucuronide; 1-OH-midazolam-glucuronide; 1-OH-midazolam; meso-2,6-Diaminoheptanedioate; 2-hydroxy-atorvastatin-acid / ortho-hydroxy-atorvastatin acid; 2-hydroxy-atorvastatin-acyl-glucuronide; 2-hydroxy-atorvastatin-lactone / ortho-hydroxy-atorvastatin lactone; 2-hydroxy-atorvastatin-lactone-glucuronide; 2-hydroxy-S-ibuprofen; 2-hydroxy S-ibuprofen-glucuronide; 2-Hydroxycarbamazepine; 2-Hydroxy Carbamazepine Glucuronide; 2-Hydroxymetronidazole; 2-Hydroxymetronidazole Glucuronide; 3-hydroxy S-ibuprofen; 3-hydroxy S-ibuprofen-glucuronide; 3-methoxy-acetaminophen; 3-Hydroxycarbamazepine; 3-Hydroxy Carbamazepine Glucuronide; 3-Hydroxydesloratadine; 3-Hydroxydesloratadine Glucuronide; 3-Hydroxy N-Desethylamiodarone (3-Hydroxy_MDEA) (M8); 3-Hydroxy N-Desethylamiodarone Glucuronide (3-Hydroxy_MDEA_Glc) (M15); 3-Hydroxymorphinan; 3-Hydroxymorphinan O-Glucuronide; 4-Amino-5-hydroxymethyl-2-methylpyrimidine; 4-Dehydroxytempol; 4-Dehydroxytempol 1-O-Glucuronide; 4-OH-midazolam-glucuronide; 4-Hydroxydiclofenac; 4-Hydroxydiclofenac Glucuronide; 4-Hydroxybenzyl Ketoprofen; 4-Hydroxybenzyl Ketoprofen Glucuronide; 4-Hydroxy Levamisole (M1); 4-Hydroxy Levamisole Glucuronide; 4-Hydroxymethamphetamine; 4-Hydroxymethamphetamine Glucuronide; 4-Hydroxypropanolol; 4-Hydroxypropranolol Glucuronide; 4-Hydroxytriazolam; 4-Hydroxy Triazolam Glucuronide; 4-Hydroxyvoriconazole; 4-Hydroxyvoriconazole Glucuronide; 4-OH-midazolam; 5-Hydroxy-Sulfapyridine; 5-Hydroxy-Sulfapyridine-O-Glucuronide; 5-hydroxy-fluvastatin; 5-hydroxy-fluvastatin-glucuronide; 6-beta-OH-gliclazide; 6-beta-OH-gliclazide-glucuronide; 6-hydroxy-fluvastatin; 6-hydroxy-fluvastatin-glucuronide; 7-Aminoclonazepam; 7-beta-OH-gliclazide; 7-beta-OH-gliclazide-glucuronide; 7-hydroxy-Efavirenz; 7-hydroxy-Efavirenz Glucuronide; 8,14-Dihydroxyefavirenz; 8,14-Dihydroxyefavirenz Glucuronide; 8-hydroxy-Efavirenz; 8-hydroxy-Efavirenz Glucuronide; chenodeoxycholate; N-Hydroxylated Phenacetin; N-Hydroxylated Phenacetin Glucuronide; R-6-Hydroxywarfarin; R-6-Hydroxywarfarin Glucuronate; R-7-Hydroxywarfarin; R-7-Hydroxy Warfarin Glucuronate; R-8-Hydroxywarfarin; R-8-Hydroxywarfarin Glucuronate; S-4-Hydroxywarfarin; S-4-Hydroxywarfarin Glucuronate; S-6-Hydroxywarfarin; S-6-Hydroxywarfarin Glucuronate; Acetate; Acetyl 4-Aminobenzoylglycine; Acetyl 4-Aminobenzoylglycine Glucuronide; Acetaldehyde; N-acetyl-D-glucosamine; acetaminophen/ paracetamol; Acetaminophen Glucuronide; Acetaminophen glucuronide; N-acetylneuraminate; (R)-Acetoin; Adenine; Adenosylcobalamin; L-alanine; L-alanyl-L-aspartate; L-alanyl-L-glutamine; L-alanyl-L-glutamate; L-alanylglycine; L-alanyl-L-histidine; L-alanyl-L-leucine; L-alanyl-L-threonine; 4-Hydroxyalprazolam; 4-Hydroxyalprazolam Glucuronide; Alpha-Hydroxyalprazolam; Alpha-Hydroxyalprazolam Glucuronide; Desmethylalfentanil (AM14); Desmethylalfentanil Glucuronide (AM14 Glucuronide); AM1c (cyclosporine); AM1c-glucuronide (cyclosporine); N-(4-Hydroxyphenyl)Propanamide (AM5); N-(4-Hydroxyphenyl)Propanamide Glucuronide (AM5 Glucuronide); Desmethylnoralfentanil (AM6); Desmethylnoralfentanil Glucuronide (AM6 Glucuronide); Amiodarone; Carboxylamiodarone (M12); Carboxylamiodarone Glucuronide (M19); Amiodarone Glucuronide (M16); 4-Aminobenzoylglycine; 4-Aminobenzoylglycine Glucuronide; Oxidation Product Of M3 M6; Amantadine M6 Glucuronide; 7-Amino Nitrozepam; L-arabinose; Arbutin; L-arginine; Arsenobetaine; L-asparagine; L-aspartate; atorvastatin-acid; atorvastatin-acyl-glucuronide / G2; atorvastatin-ether-glucuronide -G1; atorvastatin-lactone; atorvastatin-lactone-ether-glucuronide / G3; (Bis-(P-Hydroxyphenyl)-Pyridyl-2-Methane; Bis-(P-Hydroxy-Phenyl)-Pyridyl-2-Methane Glucuronide; BILR 355; BILR M10; BILR M12; BILR M14; BILR M15; BILR M16; BILR M7; Bosentan; Bosentan Glucuronide; Biotin; benzoate; Benzoic Acid Glucuronide; calcium(2+); S-carboxy ibuprofen; S-carboxy ibuprofen glucuronide; Carbamazepine; Carbamazepine Glucuronide; CD6168; CD6168 Glucuronide; cellobiose; L-cysteinylglycine.
Boundary reactions, extracellular space, both ways: Chloramphenicol; Chloramphenicol 3-Glucuronide; Choline; Cholate; Choline sulfate; Citrate; Chloride; Celecoxib; Carboxycelecoxib; Carboxycelecoxib Glucuronide; Celecoxib Glucuronide; Clopidogrel Carboxylic Acid; Clopidogrel Acyl-Beta-D-Glucuronide; Carbon dioxide; Co2+; L-Carnitine; cerivastatin-M1; cerivastatin-M23; crotonobetaine; Cu2+; cerivastatin-M1-glucuronide; cerivastatin-M23-glucuronide; L-cysteine; Clonazepam; Deaminated Amiodarone (M5); Deaminated Amiodarone Glucuronide (M14); Diclofenac; Diclofenac Acyl Glucuronide; deoxycholic acid; Di-N-Desethylamiodarone (DDEA); Di-N-Desethylamiodarone Glucuronide Conjugate (DDEA_Glc); Desmethylastemizole; Desmethylastemozole Glucuronide; Gemcitabine; 2,2-Difluorodeoxyuridine; glycochenodeoxycholate; 1,4-Dihydroxy-2-naphthoate; Diacetyl; Digoxin; Digoxin 16-Glucuronide; Deleobuvir; Deleobuvir Glucuronide; 5-O-Desmethyl Donepezil; 6-O-Desmethyldonepezil; Donepezil Metabolite M11; Donepezil Metabolite M12; Donepezil Metabolite M13; Donepezil Metabolite M14; Donepezil Metabolite M9; Etravarine Dihydroxylated (M4, M5, M6); Etravarine Dihydroxylated Glucuronide; Dihydroxyvoriconazole; Dihydroxyvoriconazole Glucuronide; 2-deoxy-D-ribose; Dextrorphan; Dextrorphan O-Glucuronide; Efavirenz; Efavirenz Glucuronide; Eltrombopag; Eltrombopag Glucuronide (M2); Eltrombopag M3 (Glucuronide Conjugate); Eltrombopag M4 (Glucuronide Conjugate); Estradiol c; 17beta-estradiol 3-glucosiduronic acid; Estriol c; 16-Glucuronide-estriol; Estrone cytosol; estrone 3-glucosiduronic acid; Ethanol; Ezetimibe; Ezetimibe Glucuronide; Fe2+; Fe3+; Ferrichrome; Folate; Formate; D-Fructose; fluvastatin; fluvstatin-glucuronide; des-isopropyl-dihydro-fluvastatin-tetranor; des-isopropyl-dihydro-fluvastatin-tetranor-glucuronide; D-Galactose; galactitol; D-Glucosamine; gamma-butyrobetaine; glycolaldehyde; glycocholate; glucuronide-conjugate of 3-methoxy-acetaminophen; D-glucose; D-glucuronate; L-glutamine; Galantamine; Galantamine Glucuronide; L-glutamate; Glycine; Glycyl-L-asparagine; Glycyl-L-aspartate; glycine betaine; Glycerol; Glycerol 3-phosphate; Gly-Cys; Glycyl-L-glutamine; Glycyl-L-glutamate; Glycylleucine; Glycyl-L-methionine; Glycylphenylalanine; Glycylproline; Glycyl-L-tyrosine; Gemfibrozil; Gemfibrozil 1-O-Beta-Glucuronide; Gemfibrozil M1 (4-Ring Hydroxylated Metabolite); Gemfibrozil M2 (Benzyl Alcohol Metabolite); Gemfibrozil M3 (Benzoic Acid Metabolite); M3 Glucuronide; M2 Glucuronide; M1 Glucuronide; glucuronide-thiomethyl-acetaminophen conjugate; proton; Water; Hydrogen sulfide; L-histidine; Hesperetin; Hesperetin 3,7-Diglucuronide; Hesperetin 3-O-Glucuronide (Aglycone Of Hesperidin); Hesperetin 3-O-Sulfate; Hesperetin 3-O-Glucuronide 7-Sulfate; Hesperetin 7-O-Glucuronide (Aglycone Of Hesperidin); Hesperetin 7-O-Sulfate; Hesperetin 7-O-Glucuronide 3-Sulfate; ibuprofen-S; ibuprofen acyl glucuronide; L-isoleucine; Indomethacin; Indomethacin Glucuronide; Indinavir; Indanyl Glucuronide M1; Isosorbide 5-Mononitrate; Isosorbide 5-Mononitrate 2-Beta-D-Glucuronide; potassium; Ketoprofen (2-(3-Benzoylphenyl)Propionic Acid); Ketoprofen Glucuronide; D-lactate; L-lactate; L-leucine; Losartan-E3174/ losartan-M6; Losartan; Losartan-N1-glucuronide; Losartan-M4 (glucuronide derivative); Losartan-N2-glucuronide / Losartan-M7; L-lysine.
Boundary reactions, extracellular space, both ways: Maltose; Maltohexaose; maltotriose; D-Mannose; Midazolam; Midazolam Glucuronide; Midazolam-Glucuronide; D-Methionine; L-methionine; L-methionyl-L-alanine; L-methionine-R-sulfoxide; L-Methionine Sulfoxide; magnesium; Misonidazole; Misonidazole Glucuronide; Mn2+; D-Mannitol; Menaquinone 7; Menaquinone 8; Morphine; Morphine 3-Glucuronide; Morphine 6-Glucuronide; Metronidazole; Metronidazole Beta-D-Glucuronide; Sodium; Nicotinate; Nitrosochloramphenicol; Ammonium; Nisoldipine (M5); Nisoldipine (M5) Glucuronide; Norverapamil; Norverapamil Glucuronide; Nitrazepam, Benzalin, Neozepam; O2; O-Desmethylepigalantamine; O-Desmethylepigalantamine Glucuronide; O-Desmethylgalantamine; O-Desmethylgalantamine Glucuronide; Etravarine Monohydroxylated (M1, M2, M3); Etravarine Monohydroxylated Glucuronide (M7); P-Hydroxyphenobarbital; Phenobarbital O-Glucuronide; Ornithine; L-phenylalanine; Protoheme; p-hydroxyphenylpropionic acid; 3-(3-Hydroxyphenyl)Propionate Glucuronide; Phenacetin Glucuronide; hydrogenphosphate; (R)-Pantothenate; L-proline; Probenecid; Probenecid Acyl Beta-D-Glucuronide; Prontosil; Prontosil Glucuronide; Propranolol; Propranolol Glucuronide; Paroxetine Mi; Paroxetine Mii; Paroxetine Mii Glucuronide; Paroxetine Mi Glucuronide; Putrescine; pitavastatin; pitavastatin-glucuronide; pullulan (n=1200 repeat units, alpha-1,4 and alph-1,6 bounds); pravastatin; pravastatin glucuronide; Ubiquinone-8; R406; Lactam N-Glucuronide Of R406; R529; Glucuronide R529; Regorafenib; regorafenib-N-ß-glucuronide; Repaglinide; Repaglinide Acyl-Beta-D-Glucuronide; D-ribose; Riboflavin; SKF 104557 (N-Despropyl Ropinirole); SKF 104557 Carbamyl Glucuronide; SKF 96990; SKF 96990 Glucuronide; Hydroxy Ropinirole; SKF 89124 Glucuronide; rosuvastatin; rosuvastatin-glucuronide; Salicin; Sb-611855 (Intermediate Of M3); Sb_Y (Intermediate Of M4); D-glucitol; SCH 488128; SCH 57871; SCH 57871 Glucuronide; L-serine; Nw 1689 (N-Dealkylated Safinamide); Nw 1689 Acyl Glucuronide; Sulfathiazole; Sulfathiazole Glucuronide; simvastatin-acyl-glucuronide; 2-Sulfamoylacetylphenol; 2-Sulfamoylacetylphenol Glucuronide; simvastatin dihydroxy acid form; SN-38; SN38 glucuronide; sulfate; Spermidine; Sulfinpyrazone; Sulfinpyrazone Glucuronide; Sulfinpyrazone Sulfone; Sulfinpyrazone Sulfone Glucuronide; Sitagliptin; Sitagliptin M3 (Ether Glucuronide Conjugate Of A Hydroxylated Derivative); Sitagliptin M4 (N-Carbomyl Glucuronide Conjugate); Succinate; Sucrose; N-(2-Methyl-3-Chlorophenyl)-Anthranilic Acid; Taurine; taurocholate; taurochenodeoxycholate; Taurodeoxycholic acid; Troglitazone; Troglitazone Glucuronide; Thiamin; L-threonine; thiomethyl-sulphoxide-conjugate-acetaminophen; Tolfenamic Acid; Tolfenamic Acid 1A; Tolfenamic Acid 1B; Tolfenamic Acid 1X; Tolfenamic Acid 2; Tolfenamic Acid 2A; Tolfenamic Acid 3; Tolfenamic Acid 4; N-(2-Hydroxymethyl-3-Chlorophenyl)-Anthranilic Acid; N-(2-Hydroxymethyl-3-Chloro-4-Hydroxyphenyl)-Anthranilic Acid; N-(2-Formyl-3-Chlorophenyl) Anthranilic Acid; N-(2-Methyl-3- Chloro-4-Hydroxyphenyl)-Anthranilic Acid; Tolfenamic Acid M4A; N-(2-Methyl-3-Chloro-5-Hydroxyphenyl)-Anthranilic Acid; Tolfenamic Acid M5A; Tolfenamic Acid M5B; N-(2-Carboxy-3-Chlorophenyl)-Anthranilic Acid; N-(2-Methyl-3-Chloro-4-Metoxyphenyl)-Anthranilic Acid; Telmisartan; Telmisartan Glucuronide; thiomethyl-conjugate-acetaminophen; Tolcapone; Tolcapone N-Acetyl Amino Metabolite; Tolcapone N-Acetyl Amino Glucuronide; Tolcapone Amine Derivative.
Boundary reactions, extracellular space, both ways: Tolcapone Amine Glucuronide; Tolcapone 3-Beta-D-Glucuronide; Tempol 1-O-Glucuronide And 4-O-Glucoside; Tempol 4-O-Glucoside; Tempol 4-O-Glucuronide; Tempol Hydroxylamine; Trehalose; L-tryptophan; thiomethyl-sulphoxide-acetaminophen-glucuronide; L-tyrosine; uracil; Urea; L-valine; Xanthine; Zinc.

Genes: SAM_RS11450, WP_001152975.1, SAM_RS10550, SAM_RS05270, SAM_RS12450, WP_000246611.1, WP_000734872.1, SAM_RS04145, SAM_RS10075, WP_000134195.1, QOR44_RS03030, SAM_RS07200, dnaA, SAM_RS09085, SAM_RS11830, SAM_RS12180, SAM_RS08960, SAM_RS05265, SAM_RS04725, QOR44_RS07790, WP_000609586.1, SAM_RS03770, SAM_RS10455, SAM_RS05165, SAM_RS04590, SAM_RS06530, SAM_RS11725, SAM_RS07205, SAM_RS04720, WP_000221690.1, SAM_RS05060, SAM_RS10635, SAM_RS11005, SAM_RS12395, SAM_RS04520, SAM_RS11640, SAM_RS03970, SAM_RS11930, SAM_RS05780, SAM_RS10985, SAM_RS05100, SAM_RS10890, SAM_RS05785, SAM_RS04155, SAM_RS11010, SAM_RS05025, SAM_RS05080, SAM_RS08455, SAM_RS10640, SAM_RS05015, SAM_RS07490, SAM_RS03765, SAM_RS05055, SAM_RS04765, SAM_RS05045, SAM_RS03860, SAM_RS05095, SAM_RS06595, SAM_RS05090, SAM_RS03980, SAM_RS05050, SAM_RS10500, SAM_RS04320, SAM_RS08770, SAM_RS05070, SAM_RS11015, SAM_RS07160, SAM_RS11385, SAM_RS08890, SAM_RS12405, SAM_RS05555, SAM_RS03800, SAM_RS11920, SAM_RS05020, SAM_RS05110, SAM_RS05035, SAM_RS05820, SAM_RS05085, SAM_RS05030, SAM_RS05040, SAM_RS06590, fmt, SAM_RS12175, SAM_RS08035, SAM_RS07080, SAM_RS05115, SAM_RS10665, SAM_RS10690, SAM_RS05075, SAM_RS08185, SAM_RS11250, SAM_RS03645, SAM_RS05105, SAM_RS10140, SAM_RS05390, SAM_RS06600, SAM_RS05885, SAM_RS08080, SAM_RS09265, WP_000282854.1, SAM_RS03775, SAM_RS05065, SAM_RS03050, SAM_RS11575, SAM_RS11020, SAM_RS03875, SAM_RS11445, SAM_RS11430, SAM_RS11425, SAM_RS09865, SAM_RS07710, SAM_RS10875, SAM_RS10880, WP_000754611.1, SAM_RS04835, SAM_RS03975, SAM_RS04140, rpoD

Subsystem: Exchange/demand reaction